One subsystem of Generic genome-scale metabolic model of Homo sapiens (saracardoso/Metabolic_Models), a genome-scale metabolic model of Homo sapiens: 8 reactions and 40 genes.

1. HMR_7598, EC 3.1.3.4
   2-acyl-1-alkyl-sn-glycero-3-phosphate + H2O → 1-alkyl-2-acylglycerol + Pi  (cytosol)
   Genes: PLPP1 or LPIN2 or PLPPR2 or PLPPR4 or PLPPR3 or LPIN3 or LPIN1 or PLPP2 or PLPP5 or PLPP3 or PLPP4

2. HMR_7600, EC 2.7.8.2
   1-alkyl-2-acylglycerol + CDP-choline → 1-radyl-2-acyl-sn-glycero-3-phosphocholine + CMP + H+  (cytosol)
   Genes: CHPT1 or CEPT1

3. HMR_7615, EC 3.1.1.4
   1-radyl-2-acyl-sn-glycero-3-phosphocholine + H2O → 1-organyl-2-lyso-sn-glycero-3-phosphocholine + H+ + fatty acid pool  (cytosol)
   Genes: PLA2G10 or PLA2G3 or PLA2G4C or PLA2G4A or PLA2G2D or PLA2G12A or PLA2G5 or PLA2G12B or PLA2G2F or PLA2G4D or PLB1 or PLA2G4F or JMJD7-PLA2G4B or PLA2G1B or PLAAT3 or PLA2G6 or PLA2G2C or PLA2G4E or PLA2G2A or PLA2G2E or PLA2G4B

4. HMR_7614, EC 2.3.1.23
   1-organyl-2-lyso-sn-glycero-3-phosphocholine + acyl-CoA pool → 1-radyl-2-acyl-sn-glycero-3-phosphocholine + CoA  (cytosol)
   Genes: LPCAT2 or LPCAT3 or LPCAT1 or LPCAT4

5. HMR_7610, EC 2.7.8.2
   1-alkyl-2-acetyl-sn-glycerol + CDP-choline ⇌ 2-acetyl-1-alkyl-sn-glycero-3-phosphocholine + CMP + H+  (cytosol)
   Genes: CHPT1 or CEPT1

6. fatty acyl-CoA reduction
   2 H+ + 2 NADPH + acyl-CoA pool → CoA + 2 NADP+ + Hydroxy Alkyl Chain  (peroxisome)
   Genes: FAR2 or FAR1

7. HMR_7602, EC 2.3.1.23
   1-(1-alkenyl)-sn-glycero-3-phosphoethanolamine + acyl-CoA pool → CoA + O-1-alk-1-enyl-2-acyl-sn-glycero-3-phosphoethanolamine  (cytosol)
   Genes: LPCAT2 or LPCAT3 or LPCAT1 or LPCAT4

8. HMR_7603, EC 3.1.1.4
   H2O + O-1-alk-1-enyl-2-acyl-sn-glycero-3-phosphoethanolamine → 1-(1-alkenyl)-sn-glycero-3-phosphoethanolamine + H+ + fatty acid pool  (cytosol)
   Genes: PLA2G10 or PLA2G3 or PLA2G4C or PLA2G4A or PLA2G2D or PLA2G12A or PLA2G5 or PLA2G12B or PLA2G2F or PLA2G4D or PLB1 or PLA2G4F or JMJD7-PLA2G4B or PLA2G1B or PLAAT3 or PLA2G6 or PLA2G2C or PLA2G4E or PLA2G2A or PLA2G2E or PLA2G4B

Genes: PLPP1, LPIN2, PLPPR2, PLPPR4, PLPPR3, LPIN3, LPIN1, PLPP2, PLPP5, PLPP3, PLPP4, CHPT1, CEPT1, LPCAT2, LPCAT3, LPCAT1, LPCAT4, PLA2G10, PLA2G3, PLA2G4C, PLA2G4A, PLA2G2D, PLA2G12A, PLA2G5, PLA2G12B, PLA2G2F, PLA2G4D, PLB1, PLA2G4F, JMJD7-PLA2G4B, PLA2G1B, PLAAT3, PLA2G6, PLA2G2C, PLA2G4E, PLA2G2A, PLA2G2E, PLA2G4B, FAR2, FAR1

Subsystem: Ether lipid metabolism